One subsystem of Genome-scale model of Yarrowia lipolytica W29 (yhong075-sketch/iyali26_gem), a genome-scale metabolic model of Yarrowia lipolytica: 5 reactions and 10 genes.

1. 2-phenylacetamide amidohydrolase, EC 3.5.1.4
   H2O + 2 → ammonium + Phenylacetic_acid  (cytoplasm)
   Genes: YALI1_E41276g [YALI1E41276g] or YALI1_F21875g [YALI1F21875g]

2. Phenethylamine:oxygen oxidoreductase (deaminating), EC 1.4.3.-
   H2O + oxygen + Phenethylamine ⇌ ammonium + hydrogen peroxide + phenylacetaldehyde  (cytoplasm)
   Genes: YALI1_C25512g [YALI1C25512g] or YALI1_C31510g [YALI1C31510g]

3. Phenylacetaldehyde:NAD+ oxidoreductase, EC 1.2.1.19, 1.2.1.3, 1.2.1.5, 1.2.1.39
   H2O + NAD + phenylacetaldehyde → 2 H+_p+1 + NADH + Phenylacetic acid  (cytoplasm)
   Genes: YALI1_D10197g [YALI1D10197g] or YALI1_F06858g [YALI1F06858g]

4. phenylpyruvate decarboxylase, EC 4.1.1.43, 2.2.1.6
   H+_p+1 + keto-phenylpyruvate → carbon dioxide + phenylacetaldehyde  (cytoplasm)
   Genes: YALI1_D12832g [YALI1D12832g] or YALI1_C00293g [YALI1C00293g] or YALI1_D08884g [YALI1D08884g]

5. NO NAME
   H+_p+1 + oxygen + NADH + Phenylacetic acid → H2O + NAD + 2-Hydroxyphenylacetate  (cytoplasm)
   Genes: YALI1_F05415g [YALI1F05415g]

Genes: YALI1_D12832g, YALI1_C00293g, YALI1_D08884g, YALI1_E41276g, YALI1_F21875g, YALI1_C25512g, YALI1_C31510g, YALI1_F05415g, YALI1_D10197g, YALI1_F06858g

Subsystem: Phenylalanine metabolism